AGORA2 Staphylococcus aureus M0077: Tetrahydrobiopterin metabolism
Organism: Staphylococcus aureus M0077
3 reactions and 2 genes.

1. 6, 7-Dihydropteridine Reductase (DHPR), EC 1.5.1.34
   6,7-dihydrobiopterin + H+ + NADH → NAD+ + 5,6,7,8-tetrahydrobiopterin  (cytosol)
   Genes: UG1_RS05895

2. GTP Cyclohydrolase I (GTPCI), EC 3.5.4.16
   GTP + H2O → 7,8-dihydroneopterin 3-triphosphate(4-) + Formate + H+  (cytosol)
   Genes: 1158509.3.1070_2.peg

3. NADPH:6, 7-Dihydropteridine Oxidoreductase Ec:1.5.1.34 (r0398)
   6,7-dihydrobiopterin + H+ + NADPH → NADP+ + 5,6,7,8-tetrahydrobiopterin  (cytosol)
   Genes: UG1_RS05895

Genes: UG1_RS05895, 1158509.3.1070_2.peg